PWY-8443 in an organism or community that the file does not name
Subsystem of filtered-Reactions.tbl (DriesClose/Validation-PaRMMoSaHN), a genome-scale metabolic model of an organism or community that the file does not name. It holds 3 reactions and 4 genes.

- L-Serine → Pyruvate + NH3 in the cytosol. L-serine ammonia-lyase (EC 4.3.1.19, 4.2.1.16), encoded by EABAIN_04440 and EABAIN_04445.
- L-Alanine ⇌ D-Alanine in the cytosol. alanine racemase (EC 5.1.1.10, 5.1.1.1), encoded by EABAIN_04520.
- L-Threonine → NH3 + 2-Oxobutyrate in the cytosol. L-threonine ammonia-lyase (2-oxobutanoate-forming) (EC 4.3.1.19, 4.2.1.16), encoded by EABAIN_06490.